Cardiolipin Biosynthesis CL(12:0/16:1(11Z)/16:1(9Z)/20:0) (PW007313)

Organism: Saccharomyces cerevisiae S288C
Source: YMDB

Proteins:
Probable 1-acyl-sn-glycerol-3-phosphate acyltransferase (SLC1, YDL052C, P33333); Glycerol-3-phosphate O-acyltransferase 1 (GPT1, YBL011W, P32784); Glycerol-3-phosphate O-acyltransferase 2 (GPT2, YKR067W, P36148); Lysophospholipid acyltransferase (ALE1, YOR175C, Q08548); CDP-diacylglycerol--glycerol-3-phosphate 3-phosphatidyltransferase (PGS1, YCL004W, P25578); Phosphatidate cytidylyltransferase (CDS1, YBR029C, P38221); Cardiolipin synthase (CRD1, YDL142C, Q07560); Lipase 5 (TGL5, YOR081C, Q12043); Lipase 4 (TGL4, YKR089C, P36165); Phosphatidylglycerophosphatase GEP4, mitochondrial (GEP4, YHR100C, P38812); Taz1p (N1NWI7); Cld1p (N1P9W4); Mitochondrial distribution and morphology protein 35 (MDM35, YKL053C-A, O60200); Mitochondrial distribution and morphology protein 10 (MDM10, YAL010C, P18409); Maintenance of mitochondrial morphology protein 1 (MMM1, YLL006W, P41800); Mitochondrial distribution and morphology protein 34 (MDM34, YGL219C, P53083); Phosphatidate cytidylyltransferase, mitochondrial (TAM41, YGR046W, P53230); Protein UPS1, mitochondrial (UPS1, YLR193C, Q05776); Lysophosphatidic acid:oleoyl-CoA acyltransferase 1 (LOA1, YPR139C, Q06508); Mitochondrial distribution and morphology protein 12 (MDM12, YOL009C, Q92328)

Metabolites:
Coenzyme A; Glycerol 3-phosphate; Pyrophosphate; LPA(16:0/0:0); Cytidine triphosphate; Palmityl-CoA; Dihydroxyacetone phosphate; Cytidine monophosphate; NADPH; NADP; hexadec-2-enoyl-CoA; palmitoyl-CoA; hydron; water; phosphate; PA(16:0/16:1(9Z)); CL(12:0/16:1(11Z)/16:1(9Z)/20:0); 1-MLCL(0:0/16:0/16:0/16:0); 2-MLCL(16:0/16:0/16:0/0:0); CDP-DG(12:0/16:1(11Z)); CDP-DG(16:1(9Z)/20:0); PA(12:0/16:1(11Z)); PGP(16:0/16:0); PG(16:0/16:0); Glycerone phosphate

Reactions of these enzymes among the pathway's metabolites:
1. PA(12:0/16:1(11Z)) + Hydrogen Ion + Cytidine triphosphate => Pyrophosphate + CDP-DG(12:0/16:1(11Z)); enzyme: Phosphatidate cytidylyltransferase (CDS1), Phosphatidate cytidylyltransferase, mitochondrial (TAM41)
2. CDP-DG(12:0/16:1(11Z)) + Glycerol 3-phosphate => PGP(16:0/16:0) + Hydrogen Ion + Cytidine monophosphate; enzyme: CDP-diacylglycerol--glycerol-3-phosphate 3-phosphatidyltransferase (PGS1)
3. PGP(16:0/16:0) + water => phosphate + PG(16:0/16:0); enzyme: Phosphatidylglycerophosphatase GEP4, mitochondrial (GEP4)
4. PG(16:0/16:0) + CDP-DG(16:1(9Z)/20:0) => Cytidine monophosphate + Hydrogen Ion + CL(12:0/16:1(11Z)/16:1(9Z)/20:0); enzyme: Cardiolipin synthase (CRD1)
5. CL(12:0/16:1(11Z)/16:1(9Z)/20:0) => 1-MLCL(0:0/16:0/16:0/16:0); enzyme: Cld1p (N1P9W4)
6. 2-MLCL(16:0/16:0/16:0/0:0) => CL(12:0/16:1(11Z)/16:1(9Z)/20:0); enzyme: Taz1p (N1NWI7)